Pyrimidine metabolism - Lysinibacillus sp. CD3-6
KEGG pathway lyc00240
Organism: Lysinibacillus sp. CD3-6 (Prokaryotes > Bacteria > Bacilli > Lysinibacillus)
Projected from a reference pathway through KEGG orthologs, so not all of it need apply to this organism.
Class: Metabolism > Nucleotide metabolism

Pyrimidine deoxyribonucleotide biosynthesis, UDP => dTTP (module M00938, complete in this genome)
(1) UDP => dUDP. dUDP + Thioredoxin disulfide + H2O <=> Thioredoxin + UDP (R02018, EC 1.17.4.1). Catalysed by ribonucleoside-diphosphate reductase alpha chain: nrdE (FH508_0007445); ribonucleoside-diphosphate reductase beta chain: nrdF (FH508_0007450).
(2) dUDP <=> dUTP. ATP + dUDP <=> ADP + dUTP (R02331, EC 2.7.4.6). Catalysed by nucleoside-diphosphate kinase: ndk (FH508_0007880).
(3) dUTP => dUMP. dUTP + H2O <=> dUMP + Diphosphate (R02100, EC 3.6.1.23). Catalysed by dUTP diphosphatase: dut (FH508_0007455).
(4) dUMP => dTMP. dUMP + 5,10-Methylenetetrahydrofolate <=> Dihydrofolate + dTMP (R02101, EC 2.1.1.45). Catalysed by thymidylate synthase: FH508_0012615. Alternatively: 5,10-Methylenetetrahydrofolate + dUMP + NADPH + H+ <=> Tetrahydrofolate + dTMP + NADP+ (R06613, EC 2.1.1.148). Catalysed by thymidylate synthase (FAD): thyX (FH508_0008575).
(5) dTMP => dTDP. ATP + dTMP <=> ADP + dTDP (R02094, EC 2.7.4.9). Catalysed by dTMP kinase: tmk (FH508_0000265).
(6) dTDP <=> dTTP. ATP + dTDP <=> ADP + dTTP (R02093, EC 2.7.4.6). Catalysed by nucleoside-diphosphate kinase: ndk.

Pyrimidine degradation, uracil => beta-alanine, thymine => 3-aminoisobutanoate (module M00046, complete in this genome)
(1) Uracil <=> 5,6-Dihydrouracil. 5,6-Dihydrouracil + NAD+ <=> Uracil + NADH + H+ (R00977, EC 1.3.1.1). Catalysed by dihydropyrimidine dehydrogenase (NAD+) subunit PreT: FH508_0008100; dihydropyrimidine dehydrogenase (NAD+) subunit PreA: preA (FH508_0008105).
(2) 5,6-Dihydrouracil <=> 3-Ureidopropionate. 5,6-Dihydrouracil + H2O <=> 3-Ureidopropionate (R02269, EC 3.5.2.2). Catalysed by dihydropyrimidinase: hydA (FH508_0008095).
(3) 3-Ureidopropionate => beta-Alanine. 3-Ureidopropionate + H2O <=> beta-Alanine + CO2 + Ammonia (R00905, EC 3.5.1.6). Catalysed by beta-ureidopropionase / N-carbamoyl-L-amino-acid hydrolase: FH508_0008090.
(4) New starting compound: Thymine <=> (R)-5,6-Dihydrothymine. (R)-5,6-Dihydrothymine + NAD+ <=> Thymine + NADH + H+ (R11026, EC 1.3.1.1). Catalysed by dihydropyrimidine dehydrogenase (NAD+) subunit PreT: FH508_0008100; dihydropyrimidine dehydrogenase (NAD+) subunit PreA: preA.
(5) (R)-5,6-Dihydrothymine <=> (R)-3-Ureidoisobutyrate. (R)-5,6-Dihydrothymine + H2O <=> (R)-3-Ureidoisobutyrate (R03055, EC 3.5.2.2). Catalysed by dihydropyrimidinase: hydA.
(6) (R)-3-Ureidoisobutyrate => (R)-3-Amino-2-methylpropanoate. (R)-3-Ureidoisobutyrate + H2O <=> (R)-3-Amino-2-methylpropanoate + CO2 + Ammonia (R04666, EC 3.5.1.6). Catalysed by beta-ureidopropionase / N-carbamoyl-L-amino-acid hydrolase: FH508_0008090.

Pyrimidine ribonucleotide biosynthesis, UMP => UDP/UTP,CDP/CTP (module M00052, complete in this genome)
(1) UMP <=> UDP. ATP + UMP <=> ADP + UDP (R00158, EC 2.7.4.22). Catalysed by uridylate kinase: pyrH (FH508_0005635).
(2) UDP <=> UTP. ATP + UDP <=> ADP + UTP (R00156, EC 2.7.4.6). Catalysed by nucleoside-diphosphate kinase: ndk.
(3) UTP => CTP. ATP + UTP + Ammonia <=> ADP + Orthophosphate + CTP (R00571, EC 6.3.4.2). Catalysed by CTP synthase: FH508_0002580. Alternatively: ATP + UTP + L-Glutamine + H2O <=> ADP + Orthophosphate + CTP + L-Glutamate (R00573, EC 6.3.4.2). Catalysed by CTP synthase: FH508_0002580.
(4) CTP <=> CDP. ATP + CDP <=> ADP + CTP (R00570, EC 2.7.4.6). Catalysed by nucleoside-diphosphate kinase: ndk.

Deoxyribonucleotide biosynthesis, ADP/GDP/CDP/UDP => dATP/dGTP/dCTP/dUTP (module M00053, complete in this genome)
(1) ADP => dADP. dADP + Thioredoxin disulfide + H2O <=> Thioredoxin + ADP (R02017, EC 1.17.4.1). Catalysed by ribonucleoside-diphosphate reductase alpha chain: nrdE; ribonucleoside-diphosphate reductase beta chain: nrdF.
(2) dADP => dATP. ATP + dADP <=> ADP + dATP (R01137, EC 2.7.4.6). Catalysed by nucleoside-diphosphate kinase: ndk.
(3) New starting compound: GDP => dGDP. dGDP + Thioredoxin disulfide + H2O <=> GDP + Thioredoxin (R02019, EC 1.17.4.1). Catalysed by ribonucleoside-diphosphate reductase alpha chain: nrdE; ribonucleoside-diphosphate reductase beta chain: nrdF.
(4) dGDP => dGTP. ATP + dGDP <=> ADP + dGTP (R01857, EC 2.7.4.6). Catalysed by nucleoside-diphosphate kinase: ndk.
(5) New starting compound: CDP => dCDP. dCDP + Thioredoxin disulfide + H2O <=> Thioredoxin + CDP (R02024, EC 1.17.4.1). Catalysed by ribonucleoside-diphosphate reductase alpha chain: nrdE; ribonucleoside-diphosphate reductase beta chain: nrdF.
(6) dCDP <=> dCTP. ATP + dCDP <=> ADP + dCTP (R02326, EC 2.7.4.6). Catalysed by nucleoside-diphosphate kinase: ndk.
(7) New starting compound: UDP => dUDP. Reaction R02018 (nrdE, nrdF), as in step 1 of module M00938.
(8) dUDP <=> dUTP. Reaction R02331 (ndk), as in step 2 of module M00938.

De novo pyrimidine biosynthesis, glutamine (+ PRPP) => UMP (module M00051, partly present)
(1) L-Glutamine => Carbamoyl phosphate. 2 ATP + L-Glutamine + HCO3- + H2O <=> 2 ADP + Orthophosphate + L-Glutamate + Carbamoyl phosphate (R00575, EC 6.3.5.5). Catalysed by carbamoyl-phosphate synthase large subunit: carB (FH508_0005055); carbamoyl-phosphate synthase small subunit: FH508_0005050.
(2) Carbamoyl phosphate => N-Carbamoyl-L-aspartate. Carbamoyl phosphate + L-Aspartate <=> Orthophosphate + N-Carbamoyl-L-aspartate (R01397, EC 2.1.3.2). Catalysed by aspartate carbamoyltransferase catalytic subunit: FH508_0005040.
(3) N-Carbamoyl-L-aspartate <=> (S)-Dihydroorotate. (S)-Dihydroorotate + H2O <=> N-Carbamoyl-L-aspartate (R01993, EC 3.5.2.3). Catalysed by dihydroorotase: FH508_0005045.
(4) (S)-Dihydroorotate <=> Orotate. (S)-Dihydroorotate + NAD+ <=> Orotate + H+ + NADH (R01869, EC 1.3.1.14). Catalysed by dihydroorotate dehydrogenase electron transfer subunit: FH508_0005060; dihydroorotate dehydrogenase (NAD+) catalytic subunit: FH508_0005065.
(5) Orotate + 5-Phospho-alpha-D-ribose 1-diphosphate <=> Orotidine 5'-phosphate. Orotidine 5'-phosphate + Diphosphate <=> Orotate + 5-Phospho-alpha-D-ribose 1-diphosphate (R01870, EC 2.4.2.10). Catalysed by orotate phosphoribosyltransferase: pyrE (FH508_0005075).
(6) Orotidine 5'-phosphate => UMP. Orotidine 5'-phosphate <=> UMP + CO2 (R00965, EC 4.1.1.23). Catalysed by orotidine-5'-phosphate decarboxylase: pyrF (FH508_0005070).

Further reactions
- Uracil => UMP. UMP + Diphosphate <=> Uracil + 5-Phospho-alpha-D-ribose 1-diphosphate (R00966, EC 2.4.2.9). Catalysed by uracil phosphoribosyltransferase: upp (FH508_0002725); pyrimidine operon attenuation protein / uracil phosphoribosyltransferase: pyrR (FH508_0005030).
- Uridine => UMP. ATP + Uridine <=> ADP + UMP (R00964, EC 2.7.1.48). Catalysed by uridine kinase: FH508_0001540, udk (FH508_0016415).
- Uracil <=> Pseudouridine 5'-phosphate. Uracil + D-Ribose 5-phosphate <=> Pseudouridine 5'-phosphate + H2O (R01055, EC 4.2.1.70). Catalysed by pseudouridylate synthase: FH508_0016625.
- Uridine => UMP. UTP + Uridine <=> UDP + UMP (R00967). Catalysed by uridine kinase: FH508_0001540, udk.
- Uridine => UMP. GTP + Uridine <=> GDP + UMP (R00968, EC 2.7.1.48). Catalysed by uridine kinase: FH508_0001540, udk.
- Uridine => UMP. ITP + Uridine <=> IDP + UMP (R00970). Catalysed by uridine kinase: FH508_0001540, udk.
- Uridine <=> Uracil. Uridine + Orthophosphate <=> Uracil + alpha-D-Ribose 1-phosphate (R01876, EC 2.4.2.2). Catalysed by pyrimidine-nucleoside phosphorylase: FH508_0006740.
- Uridine => UMP. dGTP + Uridine <=> dGDP + UMP (R01880). Catalysed by uridine kinase: FH508_0001540, udk.
- Uridine => UMP. dTTP + Uridine <=> dTDP + UMP (R02097). Catalysed by uridine kinase: FH508_0001540, udk.
- Uridine => UMP. dCTP + Uridine <=> dCDP + UMP (R02327). Catalysed by uridine kinase: FH508_0001540, udk.
- Uridine => UMP. dUTP + Uridine <=> dUDP + UMP (R02332). Catalysed by uridine kinase: FH508_0001540, udk.
- dUMP => dUDP. ATP + dUMP <=> ADP + dUDP (R02098, EC 2.7.4.9). Catalysed by dTMP kinase: tmk.
- Deoxyuridine => dUMP. ATP + Deoxyuridine <=> ADP + dUMP (R02099, EC 2.7.1.21). Catalysed by thymidine kinase: FH508_0002655.
- Deoxyuridine <=> Uracil. Deoxyuridine + Orthophosphate <=> Uracil + 2-Deoxy-D-ribose 1-phosphate (R02484, EC 2.4.2.2). Catalysed by pyrimidine-nucleoside phosphorylase: FH508_0006740.
- Thymidine => dTMP. ATP + Thymidine <=> ADP + dTMP (R01567, EC 2.7.1.21). Catalysed by thymidine kinase: FH508_0002655.
- Thymidine <=> Thymine + 2-Deoxy-D-ribose 1-phosphate. Thymidine + Orthophosphate <=> Thymine + 2-Deoxy-D-ribose 1-phosphate (R01570, EC 2.4.2.2). Catalysed by pyrimidine-nucleoside phosphorylase: FH508_0006740.
- dTTP => dTMP. dTTP + H2O <=> dTMP + Diphosphate (R11323, EC 3.6.1.-). Catalysed by nucleoside triphosphate pyrophosphatase: FH508_0016835.
- UTP => UMP. UTP + H2O <=> UMP + Diphosphate (R00662, EC 3.6.1.-). Catalysed by nucleoside triphosphate pyrophosphatase: FH508_0016835.
- CTP => CMP. CTP + H2O <=> CMP + Diphosphate (R00515, EC 3.6.1.-). Catalysed by nucleoside triphosphate pyrophosphatase: FH508_0016835.
- Cytosine <=> Cytidine. Cytidine + Orthophosphate <=> Cytosine + alpha-D-Ribose 1-phosphate (R02296, EC 2.4.2.2). Catalysed by pyrimidine-nucleoside phosphorylase: FH508_0006740.
- Cytidine => CMP. ATP + Cytidine <=> ADP + CMP (R00513, EC 2.7.1.48). Catalysed by uridine kinase: FH508_0001540, udk.
- Cytidine => CMP. UTP + Cytidine <=> UDP + CMP (R00516). Catalysed by uridine kinase: FH508_0001540, udk.
- CMP <=> CDP. ATP + CMP <=> ADP + CDP (R00512, EC 2.7.4.25). Catalysed by CMP/dCMP kinase: cmk (FH508_0007815).
- dCMP => dUMP. dCMP + H2O <=> dUMP + Ammonia (R01663, EC 3.5.4.12). Catalysed by dCMP deaminase: FH508_0016335.
- Deoxycytidine => dCMP. ATP + Deoxycytidine <=> ADP + dCMP (R01666, EC 2.7.1.74). Catalysed by deoxyadenosine/deoxycytidine kinase: FH508_0000165.
- dCMP <=> dCDP. ATP + dCMP <=> ADP + dCDP (R01665, EC 2.7.4.25). Catalysed by CMP/dCMP kinase: cmk.
- 2'-Deoxy-5-hydroxymethylcytidine-5'-diphosphate => 2'-Deoxy-5-hydroxymethylcytidine-5'-triphosphate. 2'-Deoxy-5-hydroxymethylcytidine-5'-diphosphate + ATP <=> 2'-Deoxy-5-hydroxymethylcytidine-5'-triphosphate + ADP (R00139, EC 2.7.4.6). Catalysed by nucleoside-diphosphate kinase: ndk.
- Deoxycytidine => Deoxyuridine. Deoxycytidine + H2O <=> Deoxyuridine + Ammonia (R02485, EC 3.5.4.5). Catalysed by cytidine deaminase: FH508_0006990, FH508_0016005.
- Cytidine => CMP. GTP + Cytidine <=> GDP + CMP (R00517, EC 2.7.1.48). Catalysed by uridine kinase: FH508_0001540, udk.
- Cytidine => CMP. dATP + Cytidine <=> dADP + CMP (R01548). Catalysed by uridine kinase: FH508_0001540, udk.
- Cytidine => Uridine. Cytidine + H2O <=> Uridine + Ammonia (R01878, EC 3.5.4.5). Catalysed by cytidine deaminase: FH508_0006990, FH508_0016005.
- Cytidine => CMP. dGTP + Cytidine <=> dGDP + CMP (R02091). Catalysed by uridine kinase: FH508_0001540, udk.
- Cytidine => CMP. dCTP + Cytidine <=> dCDP + CMP (R02371). Catalysed by uridine kinase: FH508_0001540, udk.
- Cytidine => CMP. dUTP + Cytidine <=> dUDP + CMP (R02372). Catalysed by uridine kinase: FH508_0001540, udk.
- 2',3'-Cyclic UMP => 3'-UMP. 2',3'-Cyclic UMP + H2O <=> 3'-UMP (R03538, EC 3.1.4.16). Catalysed by 2',3'-cyclic-nucleotide 2'-phosphodiesterase / 3'-nucleotidase: FH508_0021885; 2',3'-cyclic-nucleotide 2'-phosphodiesterase: FH508_0005930.
- 3'-UMP => Uridine. 3'-UMP + H2O <=> Uridine + Orthophosphate (R01877, EC 3.1.3.6). Catalysed by 2',3'-cyclic-nucleotide 2'-phosphodiesterase / 3'-nucleotidase: FH508_0021885.
- 2',3'-Cyclic CMP => 3'-CMP. 2',3'-Cyclic CMP + H2O <=> 3'-CMP (R03929, EC 3.1.4.16). Catalysed by 2',3'-cyclic-nucleotide 2'-phosphodiesterase / 3'-nucleotidase: FH508_0021885; 2',3'-cyclic-nucleotide 2'-phosphodiesterase: FH508_0005930.
- 3'-CMP => Cytidine. 3'-CMP + H2O <=> Cytidine + Orthophosphate (R02370, EC 3.1.3.6). Catalysed by 2',3'-cyclic-nucleotide 2'-phosphodiesterase / 3'-nucleotidase: FH508_0021885.

Other genes on the map
- FH508_0019205: bifunctional metallophosphatase/5'-nucleotidase

Modules complete in this genome
- Pyrimidine degradation, uracil => beta-alanine, thymine => 3-aminoisobutanoate (M00046)
- Pyrimidine ribonucleotide biosynthesis, UMP => UDP/UTP,CDP/CTP (M00052)
- Deoxyribonucleotide biosynthesis, ADP/GDP/CDP/UDP => dATP/dGTP/dCTP/dUTP (M00053)
- Pyrimidine deoxyribonucleotide biosynthesis, UDP => dTTP (M00938)
